HOP92 (SysBioChalmers/EnzymeConstrained_humanModels): Metabolism of xenobiotics by cytochrome P450
Organism: Homo sapiens
60 reactions and 33 genes.

1. HMR_6992, EC 1.14.14.1
   benzo[a]pyrene + H+ + NADPH + O2 -> benzo[a]pyrene-9,10-oxide + H2O + NADP+  (cytosol)
   Genes: CYP1B1 or CYP1A1

2. HMR_6997
   benzo[a]pyrene-9,10-oxide -> 9-hydroxybenzo[a]pyrene  (cytosol)

3. HMR_7000, EC 1.14.14.1
   9-hydroxybenzo[a]pyrene + H+ + NADPH + O2 -> 9-hydroxybenzo[a]pyrene-4,5-oxide + H2O + NADP+  (cytosol)
   Genes: CYP1B1 or CYP1A1

4. HMR_6993, EC 1.14.14.1
   benzo[a]pyrene + H+ + NADPH + O2 -> benzo[a]pyrene-7,8-oxide + H2O + NADP+  (cytosol)
   Genes: CYP1B1 or CYP1A1

5. HMR_6996, EC 3.3.2.9
   benzo[a]pyrene-7,8-oxide + H2O <-> benzo[a]pyrene-7,8-diol  (cytosol)
   Genes: EPHX1

6. HMR_6998, EC 2.5.1.18
   benzo[a]pyrene-7,8-diol + GSH + H+ -> 7,8-dihydro-7-hydroxy-8-S-glutathionyl-benzo[a]pyrene + H2O  (cytosol)
   Genes: MGST1 or GSTO2 or GSTP1 or MGST2 or GSTM3 or MGST3 or GSTO1 or GSTM4 or GSTA4 or GSTK1 or GSTM2

7. HMR_6999, EC 1.14.14.1
   benzo[a]pyrene-7,8-diol + H+ + NADPH + O2 -> benzo[a]pyrene-7,8-dihydrodiol-9,10-oxide + H2O + NADP+  (cytosol)
   Genes: CYP1B1 or CYP1A1

8. HMR_6994, EC 1.14.14.1
   benzo[a]pyrene + H+ + NADPH + O2 -> benzo[a]pyrene-4,5-oxide + H2O + NADP+  (cytosol)
   Genes: CYP1B1 or CYP1A1

9. HMR_6995, EC 2.5.1.18
   4,5-dihydro-4-hydroxy-5-S-glutathionyl-benzo[a]pyrene <-> benzo[a]pyrene-4,5-oxide + GSH + H+  (cytosol)
   Genes: MGST1 or GSTO2 or GSTP1 or MGST2 or GSTM3 or MGST3 or GSTO1 or GSTM4 or GSTA4 or GSTK1 or GSTM2

10. HMR_7003, EC 2.5.1.18
   (1R,2S)-naphthalene 1,2-oxide + GSH -> (1R)-hydroxy-(2R)-glutathionyl-1,2-dihydronaphthalene + H+  (cytosol)
   Genes: MGST1 or GSTO2 or GSTP1 or MGST2 or GSTM3 or MGST3 or GSTO1 or GSTM4 or GSTA4 or GSTK1 or GSTM2

11. HMR_7013, EC 2.5.1.18
   (1S,2R)-naphthalene 1,2-oxide + GSH -> (1S)-hydroxy-(2S)-glutathionyl-1,2-dihydronaphthalene + H+  (cytosol)
   Genes: MGST1 or GSTO2 or GSTP1 or MGST2 or GSTM3 or MGST3 or GSTO1 or GSTM4 or GSTA4 or GSTK1 or GSTM2

12. HMR_7022, EC 2.5.1.18
   aflatoxin B1-exo-8,9-epoxide + GSH + H+ -> aflatoxin B1-exo-8,9-epoxide-GSH  (cytosol)
   Genes: MGST1 or GSTO2 or GSTP1 or MGST2 or GSTM3 or MGST3 or GSTO1 or GSTM4 or GSTA4 or GSTK1 or GSTM2

13. HMR_7029, EC 2.5.1.18
   GSH + trichloroethene -> hydrochloride + S-(1,2-dichlorovinyl)glutathione  (cytosol)
   Genes: MGST1 or GSTO2 or GSTP1 or MGST2 or GSTM3 or MGST3 or GSTO1 or GSTM4 or GSTA4 or GSTK1 or GSTM2

14. HMR_7041, EC 2.5.1.18
   bromobenzene-3,4-oxide + GSH + H+ -> 3,4-dihydro-3-hydroxy-4-S-glutathionyl bromobenzene  (cytosol)
   Genes: MGST1 or GSTO2 or GSTP1 or MGST2 or GSTM3 or MGST3 or GSTO1 or GSTM4 or GSTA4 or GSTK1 or GSTM2

15. HMR_7050, EC 2.5.1.18
   bromobenzene-2,3-oxide + GSH + H+ -> 2,3-dihydro-2-S-glutathionyl-3-hydroxy bromobenzene  (cytosol)
   Genes: MGST1 or GSTO2 or GSTP1 or MGST2 or GSTM3 or MGST3 or GSTO1 or GSTM4 or GSTA4 or GSTK1 or GSTM2

16. HMR_7079, EC 2.5.1.18
   1-nitronaphthalene-5,6-oxide + GSH + H+ -> 1-nitro-5-hydroxy-6-glutathionyl-5,6-dihydronaphthalene  (cytosol)
   Genes: MGST1 or GSTO2 or GSTP1 or MGST2 or GSTM3 or MGST3 or GSTO1 or GSTM4 or GSTA4 or GSTK1 or GSTM2

17. HMR_7080, EC 2.5.1.18
   1-nitronaphthalene-5,6-oxide + GSH + H+ -> 1-nitro-5-glutathionyl-6-hydroxy-5,6-dihydronaphthalene  (cytosol)
   Genes: MGST1 or GSTO2 or GSTP1 or MGST2 or GSTM3 or MGST3 or GSTO1 or GSTM4 or GSTA4 or GSTK1 or GSTM2

18. HMR_7083, EC 2.5.1.18
   1-nitronaphthalene-7,8-oxide + GSH + H+ -> 1-nitro-7-hydroxy-8-glutathionyl-7,8-dihydronaphthalene  (cytosol)
   Genes: MGST1 or GSTO2 or GSTP1 or MGST2 or GSTM3 or MGST3 or GSTO1 or GSTM4 or GSTA4 or GSTK1 or GSTM2

19. HMR_7084, EC 2.5.1.18
   1-nitronaphthalene-7,8-oxide + GSH + H+ -> 1-nitro-7-glutathionyl-8-hydroxy-7,8-dihydronaphthalene  (cytosol)
   Genes: MGST1 or GSTO2 or GSTP1 or MGST2 or GSTM3 or MGST3 or GSTO1 or GSTM4 or GSTA4 or GSTK1 or GSTM2

20. HMR_7089, EC 2.5.1.18
   2,2-dichloroacetaldehyde + GSH + H+ -> S-(2,2-dichloro-1-hydroxy)ethyl glutathione  (cytosol)
   Genes: MGST1 or GSTO2 or GSTP1 or MGST2 or GSTM3 or MGST3 or GSTO1 or GSTM4 or GSTA4 or GSTK1 or GSTM2

21. HMR_7100, EC 2.5.1.18
   2-bromoacetaldehyde + GSH -> 2 H+ + hydrobromic acid + S-(formylmethyl)glutathione  (cytosol)
   Genes: MGST1 or GSTO2 or GSTP1 or MGST2 or GSTM3 or MGST3 or GSTO1 or GSTM4 or GSTA4 or GSTK1 or GSTM2

22. HMR_7103
   1,2-dibromoethane + GSH -> glutathione episulfonium ion + 2 H+ + 2 hydrobromic acid  (cytosol)
   Genes: MGST1 or GSTO2 or GSTP1 or MGST2 or GSTT2B or GSTM3 or MGST3 or GSTO1 or GSTM4 or GSTA4 or GSTK1 or GSTM2

23. HMR_7001, EC 1.14.14.1
   H+ + NADPH + naphthalene + O2 -> (1R,2S)-naphthalene 1,2-oxide + H2O + NADP+  (cytosol)
   Genes: CYP1B1 or CYP1A1

24. HMR_7004, EC 3.3.2.9
   (1R,2S)-naphthalene 1,2-oxide + H2O -> 1,2-dihydronaphthalene-1,2-diol  (cytosol)
   Genes: EPHX1

25. HMR_7005, EC 1.3.1.20
   1,2-dihydronaphthalene-1,2-diol + NADP+ -> H+ + NADPH + naphthalene-1,2-diol  (cytosol)
   Genes: AKR1C2 or AKR1C1 or AKR1C3

26. HMR_7002, EC 1.14.14.1
   H+ + NADPH + naphthalene + O2 -> (1S,2R)-naphthalene 1,2-oxide + H2O + NADP+  (cytosol)
   Genes: CYP1B1 or CYP1A1

27. HMR_7014, EC 3.3.2.9
   (1S,2R)-naphthalene 1,2-oxide + H2O -> 1,2-dihydronaphthalene-1,2-diol  (cytosol)
   Genes: EPHX1

28. HMR_7017, EC 1.14.14.1
   aflatoxin B1 + H+ + NADPH + O2 -> aflatoxin Q1 + H2O + NADP+  (cytosol)
   Genes: CYP1B1 or CYP1A1

29. HMR_7019, EC 1.14.14.1
   aflatoxin M1 + H+ + NADPH + O2 <-> aflatoxin M1-8,9-epoxide + H2O + NADP+  (cytosol)
   Genes: CYP1B1 or CYP1A1

30. HMR_7021, EC 1.14.14.1
   aflatoxin B1 + H+ + NADPH + O2 -> aflatoxin B1-exo-8,9-epoxide + H2O + NADP+  (cytosol)
   Genes: CYP1B1 or CYP1A1

31. HMR_7023, EC 3.3.2.9
   aflatoxin B1-exo-8,9-epoxide + H2O -> aflatoxin B1 diol  (cytosol)
   Genes: EPHX1

32. HMR_7024
   aflatoxin B1 diol -> aflatoxin B1 dialdehyde + H+  (cytosol)

33. HMR_7025, EC 1.1.1.11
   aflatoxin B1 dialdehyde + 2 H+ -> 1,2,3,4-tetrahydro-alpha,7-dihydroxy-beta-(hydroxymethyl)-9-methoxy-3,4-dioxocyclopenta[c][1]benzopyran-6-propanal  (cytosol)
   Genes: AKR7A2

34. HMR_7026, EC 1.1.1.11
   1,2,3,4-tetrahydro-alpha,7-dihydroxy-beta-(hydroxymethyl)-9-methoxy-3,4-dioxocyclopenta[c][1]benzopyran-6-propanal + 3 H+ -> 6-[2,3-dihydroxy-1-(hydroxymethyl)propyl]-1,2-dihydro-7-hydroxy-9-methoxy-cyclopenta[c][1]benzopyran-3,4-dione  (cytosol)
   Genes: AKR7A2

35. HMR_7027, EC 1.1.1.11
   aflatoxin B1 dialdehyde + 2 H+ -> alpha-(1,2-dihydroxyethyl)-1,2,3,4-tetrahydro-7-hydroxy-9-methoxy-3,4-dioxocyclopenta[c][1]benzopyran-6-acetaldehyde  (cytosol)
   Genes: AKR7A2

36. HMR_7028, EC 1.1.1.11
   alpha-(1,2-dihydroxyethyl)-1,2,3,4-tetrahydro-7-hydroxy-9-methoxy-3,4-dioxocyclopenta[c][1]benzopyran-6-acetaldehyde + 3 H+ -> 6-[2,3-dihydroxy-1-(hydroxymethyl)propyl]-1,2-dihydro-7-hydroxy-9-methoxy-cyclopenta[c][1]benzopyran-3,4-dione  (cytosol)
   Genes: AKR7A2

37. HMR_7030, EC 1.14.14.1
   H+ + NADPH + O2 + trichloroethene -> H2O + NADP+ + TAG epoxide  (cytosol)
   Genes: CYP1B1 or CYP1A1

38. HMR_7033, EC 1.14.14.1
   H+ + NADPH + O2 + trichloroethene -> chloral + H2O + NADP+  (cytosol)
   Genes: CYP1B1 or CYP1A1

39. HMR_7034
   chloral + H2O -> chloral hydrate  (cytosol)

40. HMR_7035, EC 1.2.1.5
   chloral hydrate + NAD+ -> 2 H+ + NADH + trichloroacetate  (cytosol)
   Genes: ALDH3B1 or ALDH1A3

41. HMR_7038, EC 1.1.1.1
   chloral hydrate + H+ + NADH -> H2O + NAD+ + trichloroethanol  (cytosol)
   Genes: ADHFE1 or ADH5

42. HMR_7036, EC 1.14.14.1
   H+ + 2 NADPH + 2 O2 + trichloroethanol -> 3 H2O + 2 NADP+ + trichloroacetate  (cytosol)
   Genes: CYP1B1 or CYP1A1

43. HMR_7040, EC 1.14.14.1
   bromobenzene + H+ + NADPH + O2 -> bromobenzene-3,4-oxide + H2O + NADP+  (cytosol)
   Genes: CYP1B1 or CYP1A1

44. HMR_7042, EC 3.3.2.9
   bromobenzene-3,4-oxide + H2O -> bromobenzene-3,4-dihydrodiol  (cytosol)
   Genes: EPHX1

45. HMR_7048, EC 1.14.14.1
   bromobenzene + H+ + NADPH + O2 <-> bromobenzene-2,3-oxide + H2O + NADP+  (cytosol)
   Genes: CYP1B1 or CYP1A1

46. HMR_7052, EC 1.14.14.1
   7,12-dimethylbenz[a]anthracene + H+ + NADPH + O2 -> 1a,11b-dihydro-4,9-dimethylbenz[a]anthra[3,4-b]oxirene + H2O + NADP+  (cytosol)
   Genes: CYP1B1

47. HMR_7055, EC 3.3.2.9
   1a,11b-dihydro-4,9-dimethylbenz[a]anthra[3,4-b]oxirene + H2O -> trans-3,4-dihydro-3,4-dihydroxy-7,12-dimethylbenz[a]anthracene  (cytosol)
   Genes: EPHX1

48. HMR_7056, EC 1.14.14.1
   H+ + NADPH + O2 + trans-3,4-dihydro-3,4-dihydroxy-7,12-dimethylbenz[a]anthracene -> (1aalpha,2beta,3alpha,11calpha)-1a,2,3,11c-tetrahydro-6,11-dimethylbenzo[6,7]phenanthro[3,4-b]oxirene-2,3-diol + H2O + NADP+  (cytosol)
   Genes: CYP1B1 or CYP1A1

49. HMR_7053, EC 1.14.14.1
   7,12-dimethylbenz[a]anthracene + H+ + NADPH + O2 -> 7-hydroxymethyl-12-methylbenz[a]anthracene + H2O + NADP+  (cytosol)
   Genes: CYP1B1 or CYP1A1

50. HMR_7054, EC 1.14.14.1
   7,12-dimethylbenz[a]anthracene + H+ + NADPH + O2 -> 7,12-dimethylbenz[a]anthracene 5,6-oxide + H2O + NADP+  (cytosol)
   Genes: CYP1B1 or CYP1A1

51. HMR_7058, EC 3.3.2.9
   7,12-dimethylbenz[a]anthracene 5,6-oxide + H2O -> trans-5,6-dihydro-5,6-dihydroxy-7,12-dimethylbenz[a]anthracene  (cytosol)
   Genes: EPHX1

52. HMR_7059, EC 1.1.1.146, 1.1.1.184, 1.3.1.20
   4-(n-nitrosomethylamino)-1-(3-pyridyl)-1-butanone + H+ + NADPH -> 4-(methylnitrosamino)-1-(3-pyridyl)-1-butanol + NADP+  (cytosol)
   Genes: HSD11B1 or AKR1C2 or CBR1 or CBR3 or AKR1C1 or AKR1C3

53. HMR_7060, EC 1.14.14.1
   4-(n-nitrosomethylamino)-1-(3-pyridyl)-1-butanone + H+ + NADPH + O2 -> 4-[(hydroxymethyl)nitrosoamino]-1-(3-pyridinyl)-1-butanone + H2O + NADP+  (cytosol)
   Genes: CYP1B1 or CYP1A1

54. HMR_7078, EC 1.14.14.1
   1-nitronaphthalene + 2 H+ + NADPH + O2 -> 1-nitronaphthalene-5,6-oxide + H2O + NADP+  (cytosol)
   Genes: CYP1B1 or CYP1A1

55. HMR_7081, EC 3.3.2.9
   1-nitronaphthalene-5,6-oxide + H2O -> 1-nitro-5,6-dihydroxy-dihydronaphthalene  (cytosol)
   Genes: EPHX1

56. HMR_7082, EC 1.14.14.1
   1-nitronaphthalene + 2 H+ + NADPH + O2 -> 1-nitronaphthalene-7,8-oxide + H2O + NADP+  (cytosol)
   Genes: CYP1B1 or CYP1A1

57. HMR_7088, EC 1.14.14.1
   1,1-dichloroethylene + H+ + NADPH + O2 -> 2,2-dichloroacetaldehyde + H2O + NADP+  (cytosol)
   Genes: CYP1B1 or CYP1A1

58. HMR_7099, EC 1.14.14.1
   1,2-dibromoethane + NADPH + O2 -> 2-bromoacetaldehyde + H2O + hydrobromic acid + NADP+  (cytosol)
   Genes: CYP2E1

59. HMR_7688, EC 2.8.2.1
   PAPS + PNP -> 4-nitrophenyl-sulfate + H+ + PAP  (cytosol)
   Genes: SULT1A4

60. HMR_9569, EC 3.1.3.1, 3.1.3.2, 3.1.3.41
   4-nitrophenyl-phosphate + H2O -> Pi + PNP  (extracellular)
   Genes: ALDH3B1 or ACP2 or ACP1 or PXYLP1 or ACP6 or ALPP or ALDH1A3
   Evidence: PMID 11797369, 1730777, 388794